Metabolic pathways - Yersinia pestis PBM19 (part 4 of 9)
KEGG pathway ypw01100
Organism: Yersinia pestis PBM19 (Prokaryotes > Bacteria > Enterobacteria > Yersinia)
The steps and any description are KEGG's general ones. This genome's genes are matched to them by orthology.

Galacturonate degradation, bacteria, galacturonate => pyruvate + glyceraldehyde-3P (module M00631, complete in this genome):
Step 2: D-Tagaturonate <=> D-Altronate. D-Altronate + NAD+ <=> D-Tagaturonate + NADH + H+ (R02555, EC 1.1.1.58). Catalysed by tagaturonate reductase: CH59_1284.
Step 3: D-Altronate <=> 2-Dehydro-3-deoxy-D-gluconate. D-Altronate <=> 2-Dehydro-3-deoxy-D-gluconate + H2O (R01540, EC 4.2.1.7). Catalysed by altronate hydrolase: CH59_1283.
Step 4: 2-Dehydro-3-deoxy-D-gluconate <=> 2-Dehydro-3-deoxy-6-phospho-D-gluconate. Reaction R01541 (CH59_1938), as in step 4 of module M00061.
Step 5: 2-Dehydro-3-deoxy-6-phospho-D-gluconate <=> Pyruvate + D-Glyceraldehyde 3-phosphate. Reaction R05605 (eda), as in step 5 of module M00061.

Arginine succinyltransferase pathway, arginine => glutamate (module M00879, complete in this genome):
Step 1: L-Arginine <=> N2-Succinyl-L-arginine. Succinyl-CoA + L-Arginine <=> CoA + N2-Succinyl-L-arginine (R00832, EC 2.3.1.109). Catalysed by arginine N-succinyltransferase: astA (CH59_3761).
Step 2: N2-Succinyl-L-arginine <=> N2-Succinyl-L-ornithine. N2-Succinyl-L-arginine + 2 H2O <=> N2-Succinyl-L-ornithine + CO2 + 2 Ammonia (R04189, EC 3.5.3.23). Catalysed by succinylarginine dihydrolase: astB (CH59_3763).
Step 3: N2-Succinyl-L-ornithine <=> N-Succinyl-L-glutamate 5-semialdehyde. N2-Succinyl-L-ornithine + 2-Oxoglutarate <=> N-Succinyl-L-glutamate 5-semialdehyde + L-Glutamate (R04217, EC 2.6.1.81). Catalysed by succinylornithine aminotransferase: astC (CH59_3760).
Step 4: N-Succinyl-L-glutamate 5-semialdehyde <=> N-Succinyl-L-glutamate. N-Succinyl-L-glutamate 5-semialdehyde + NAD+ + H2O <=> N-Succinyl-L-glutamate + NADH + H+ (R05049, EC 1.2.1.71). Catalysed by succinylglutamic semialdehyde dehydrogenase: astD (CH59_3762).
Step 5: N-Succinyl-L-glutamate <=> L-Glutamate. N-Succinyl-L-glutamate + H2O <=> L-Glutamate + Succinate (R00411, EC 3.5.1.96). Catalysed by succinylglutamate desuccinylase: astE (CH59_3764).

Molybdenum cofactor biosynthesis, GTP => molybdenum cofactor (module M00880, complete in this genome):
Step 1: GTP <=> (8S)-3',8-Cyclo-7,8-dihydroguanosine 5'-triphosphate. GTP + S-Adenosyl-L-methionine + Reduced acceptor <=> (8S)-3',8-Cyclo-7,8-dihydroguanosine 5'-triphosphate + 5'-Deoxyadenosine + L-Methionine + Acceptor (R09394, EC 4.1.99.22). Catalysed by GTP 3',8-cyclase: moaA (CH59_686).
Step 2: (8S)-3',8-Cyclo-7,8-dihydroguanosine 5'-triphosphate <=> Precursor Z. (8S)-3',8-Cyclo-7,8-dihydroguanosine 5'-triphosphate + H2O <=> Precursor Z + Diphosphate (R11372, EC 4.6.1.17). Catalysed by cyclic pyranopterin monophosphate synthase: moaC (CH59_685).
Step 3: Precursor Z <=> Molybdopterin. Precursor Z + 2 Thiocarboxy-[sulfur-carrier protein] <=> Molybdopterin + 2 Sulfur-carrier protein (R09395, EC 2.8.1.12). Catalysed by molybdopterin synthase catalytic subunit: moaE (CH59_683).
Step 4: Molybdopterin <=> Adenylated molybdopterin. ATP + Molybdopterin <=> Diphosphate + Adenylated molybdopterin (R09726, EC 2.7.7.75). Catalysed by molybdopterin adenylyltransferase: mog (CH59_1395).
Step 5: Adenylated molybdopterin <=> Molybdoenzyme molybdenum cofactor. Adenylated molybdopterin + Molybdate <=> Molybdoenzyme molybdenum cofactor + AMP + H2O (R09735, EC 2.10.1.1). Catalysed by molybdopterin molybdotransferase: CH59_343.

Adenine ribonucleotide biosynthesis, IMP => ADP,ATP (module M00049, complete in this genome):
Step 1: IMP <=> N6-(1,2-Dicarboxyethyl)-AMP. GTP + IMP + L-Aspartate <=> GDP + Orthophosphate + N6-(1,2-Dicarboxyethyl)-AMP (R01135, EC 6.3.4.4). Catalysed by adenylosuccinate synthase: purA (CH59_1483).
Step 2: N6-(1,2-Dicarboxyethyl)-AMP <=> AMP. N6-(1,2-Dicarboxyethyl)-AMP <=> Fumarate + AMP (R01083, EC 4.3.2.2). Catalysed by adenylosuccinate lyase: purB.
Step 3: AMP <=> ADP. ATP + AMP <=> 2 ADP (R00127, EC 2.7.4.3). Catalysed by adenylate kinase: adk (CH59_2947).
Step 4: ADP <=> ATP. ATP + NDP <=> ADP + Nucleoside triphosphate (R00331, EC 2.7.4.6). Catalysed by nucleoside-diphosphate kinase: ndk.

CMP-KDO biosynthesis, ribulose-5P => CMP-KDO (module M00063, complete in this genome):
Step 1: D-Ribulose 5-phosphate <=> D-Arabinose 5-phosphate. D-Arabinose 5-phosphate <=> D-Ribulose 5-phosphate (R01530, EC 5.3.1.13). Catalysed by arabinose-5-phosphate isomerase: CH59_2470.
Step 2: D-Arabinose 5-phosphate <=> 3-Deoxy-D-manno-octulosonate 8-phosphate. 3-Deoxy-D-manno-octulosonate 8-phosphate + Orthophosphate <=> Phosphoenolpyruvate + D-Arabinose 5-phosphate + H2O (R03254, EC 2.5.1.55). Catalysed by 2-dehydro-3-deoxyphosphooctonate aldolase (KDO 8-P synthase): kdsA (CH59_4104).
Step 3: 3-Deoxy-D-manno-octulosonate 8-phosphate <=> 3-Deoxy-D-manno-octulosonate. 3-Deoxy-D-manno-octulosonate 8-phosphate + H2O <=> 3-Deoxy-D-manno-octulosonate + Orthophosphate (R03350, EC 3.1.3.45). Catalysed by 3-deoxy-D-manno-octulosonate 8-phosphate phosphatase (KDO 8-P phosphatase): kdsC (CH59_2469).
Step 4: 3-Deoxy-D-manno-octulosonate <=> CMP-3-deoxy-D-manno-octulosonate. CTP + 3-Deoxy-D-manno-octulosonate <=> Diphosphate + CMP-3-deoxy-D-manno-octulosonate (R03351, EC 2.7.7.38). Catalysed by 3-deoxy-manno-octulosonate cytidylyltransferase (CMP-KDO synthetase): kdsB (CH59_440).

Assimilatory sulfate reduction, sulfate => H2S (module M00176, complete in this genome):
Step 1: Sulfate <=> Adenylyl sulfate. ATP + Sulfate <=> Diphosphate + Adenylyl sulfate (R00529, EC 2.7.7.4). Catalysed by sulfate adenylyltransferase subunit 1: cysN (CH59_2684); sulfate adenylyltransferase subunit 2: cysD (CH59_2683).
Step 2: Adenylyl sulfate <=> 3'-Phosphoadenylyl sulfate. ATP + Adenylyl sulfate <=> ADP + 3'-Phosphoadenylyl sulfate (R00509, EC 2.7.1.25). Catalysed by adenylylsulfate kinase: cysC (CH59_2685).
Step 3: 3'-Phosphoadenylyl sulfate <=> Sulfite. Thioredoxin + 3'-Phosphoadenylyl sulfate <=> Thioredoxin disulfide + Sulfite + Adenosine 3',5'-bisphosphate (R02021, EC 1.8.4.8). Catalysed by phosphoadenosine phosphosulfate reductase: CH59_2677.
Step 4: Sulfite <=> Hydrogen sulfide. Hydrogen sulfide + 3 NADP+ + 3 H2O <=> Sulfite + 3 NADPH + 3 H+ (R00858, EC 1.8.1.2). Catalysed by sulfite reductase (NADPH) flavoprotein alpha-component: CH59_2675; sulfite reductase (NADPH) hemoprotein beta-component: cysI (CH59_2676).

Glycine cleavage system (module M00621, complete in this genome):
Step 1: Glycine + Lipoylprotein <=> [Protein]-S8-aminomethyldihydrolipoyllysine + CO2 (R03425, EC 1.4.4.2). Catalysed by glycine cleavage system P protein (glycine dehydrogenase): gcvP (CH59_959).
Step 2: [Protein]-S8-aminomethyldihydrolipoyllysine + Tetrahydrofolate <=> Dihydrolipoylprotein + 5,10-Methylenetetrahydrofolate + Ammonia (R04125, EC 2.1.2.10). Catalysed by glycine cleavage system T protein (aminomethyltransferase): gcvT (CH59_957).
Step 3: Dihydrolipoylprotein <=> Lipoylprotein. Dihydrolipoylprotein + NAD+ <=> Lipoylprotein + NADH + H+ (R03815, EC 1.8.1.4). Catalysed by dihydrolipoyl dehydrogenase: CH59_1864, lpdA (CH59_2631).
Step 4: From the substrate of step 2: Glycine + Tetrahydrofolate <=> Ammonia + 5,10-Methylenetetrahydrofolate. Glycine + Tetrahydrofolate + NAD+ <=> 5,10-Methylenetetrahydrofolate + Ammonia + CO2 + NADH + H+ (R01221, EC 1.4.1.27). Catalysed by glycine cleavage system P protein (glycine dehydrogenase): gcvP; dihydrolipoyl dehydrogenase: CH59_1864, lpdA; glycine cleavage system T protein (aminomethyltransferase): gcvT; glycine cleavage system H protein: gcvH (CH59_958).

Galactose degradation, Leloir pathway, galactose => alpha-D-glucose-1P (module M00632, complete in this genome):
Step 1: D-Galactose <=> alpha-D-Galactose (R10619, EC 5.1.3.3). Catalysed by aldose 1-epimerase: galM (CH59_711).
Step 2: alpha-D-Galactose <=> alpha-D-Galactose 1-phosphate. ATP + alpha-D-Galactose <=> ADP + alpha-D-Galactose 1-phosphate (R01092, EC 2.7.1.6). Catalysed by galactokinase: galK (CH59_709).
Step 3: alpha-D-Galactose 1-phosphate + UDP-glucose <=> UDP-alpha-D-galactose + D-Glucose 1-phosphate. UDP-glucose + alpha-D-Galactose 1-phosphate <=> D-Glucose 1-phosphate + UDP-alpha-D-galactose (R00955, EC 2.7.7.12). Catalysed by UDPglucose--hexose-1-phosphate uridylyltransferase: galT (CH59_708).
Step 4: UDP-alpha-D-galactose <=> UDP-glucose. UDP-glucose <=> UDP-alpha-D-galactose (R00291, EC 5.1.3.2). Catalysed by UDP-glucose 4-epimerase: galE (CH59_707).

Leucine biosynthesis, 2-oxoisovalerate => 2-oxoisocaproate (module M00432, complete in this genome):
Step 1: 3-Methyl-2-oxobutanoic acid + Acetyl-CoA <=> alpha-Isopropylmalate. alpha-Isopropylmalate + CoA <=> Acetyl-CoA + 3-Methyl-2-oxobutanoic acid + H2O (R01213, EC 2.3.3.13). Catalysed by 2-isopropylmalate synthase: leuA (CH59_1328).
Step 2: alpha-Isopropylmalate => (2R,3S)-3-Isopropylmalate. alpha-Isopropylmalate <=> 2-Isopropylmaleate + H2O (R03968, EC 4.2.1.33). Catalysed by 3-isopropylmalate/(R)-2-methylmalate dehydratase large subunit: leuC (CH59_1330); 3-isopropylmalate/(R)-2-methylmalate dehydratase small subunit: leuD (CH59_1331). Then: (2R,3S)-3-Isopropylmalate <=> 2-Isopropylmaleate + H2O (R04001, EC 4.2.1.33). Catalysed by 3-isopropylmalate/(R)-2-methylmalate dehydratase large subunit: leuC; 3-isopropylmalate/(R)-2-methylmalate dehydratase small subunit: leuD.
Step 3: (2R,3S)-3-Isopropylmalate <=> 4-Methyl-2-oxopentanoate. (2R,3S)-3-Isopropylmalate + NAD+ <=> (2S)-2-Isopropyl-3-oxosuccinate + NADH + H+ (R04426, EC 1.1.1.85). Catalysed by 3-isopropylmalate dehydrogenase: leuB (CH59_1329). Then: 4-Methyl-2-oxopentanoate + CO2 <=> (2S)-2-Isopropyl-3-oxosuccinate (R01652). Non-enzymatic.

Fatty acid biosynthesis, initiation (module M00082, complete in this genome):
Step 1: Acetyl-CoA <=> Malonyl-CoA. ATP + Acetyl-CoA + HCO3- <=> ADP + Orthophosphate + Malonyl-CoA (R00742, EC 6.4.1.2). Catalysed by acetyl-CoA carboxylase, biotin carboxylase subunit: accC (CH59_2413); acetyl-CoA carboxylase carboxyl transferase subunit alpha: accA (CH59_799); acetyl-CoA carboxylase carboxyl transferase subunit beta: accD (CH59_3655); acetyl-CoA carboxylase biotin carboxyl carrier protein: accB (CH59_2414).
Step 2: Malonyl-CoA <=> Malonyl-[acyl-carrier protein]. Malonyl-CoA + Acyl-carrier protein <=> CoA + Malonyl-[acyl-carrier protein] (R01626, EC 2.3.1.39). Catalysed by [acyl-carrier-protein] S-malonyltransferase: fabD (CH59_238), pksC (CH59_376).
Step 3: From the substrate of step 1: Acetyl-CoA <=> Acetyl-[acyl-carrier protein]. Reaction R01624. No gene is listed for this step.
Step 4: Acetyl-[acyl-carrier protein] + Malonyl-[acyl-carrier protein] <=> Acetoacetyl-[acp]. Reaction R04355 (fabB, CH59_384, fabF, CH59_416), as in step 1 of module M00083.
Alternative to steps 3-4: Acetyl-CoA + Malonyl-[acyl-carrier protein] <=> Acetoacetyl-[acp]. Acetyl-CoA + Malonyl-[acyl-carrier protein] <=> Acetoacetyl-[acp] + CoA + CO2 (R10707, EC 2.3.1.180). Catalysed by 3-oxoacyl-[acyl-carrier-protein] synthase III: fabH (CH59_239), CH59_4152, CH59_4153.

Pyruvate oxidation, pyruvate => acetyl-CoA (module M00307, complete in this genome):
Step 1: Pyruvate + Thiamin diphosphate => 2-(alpha-Hydroxyethyl)thiamine diphosphate. Pyruvate + Thiamin diphosphate <=> 2-(alpha-Hydroxyethyl)thiamine diphosphate + CO2 (R00014, EC 1.2.4.1, 2.2.1.6). Catalysed by pyruvate dehydrogenase E1 component: aceE (CH59_2629); acetolactate synthase I/II/III large subunit: ilvB; acetolactate synthase I/III small subunit: ilvN; acetolactate synthase II small subunit: ilvM.
Step 2: 2-(alpha-Hydroxyethyl)thiamine diphosphate + Enzyme N6-(lipoyl)lysine <=> [Dihydrolipoyllysine-residue acetyltransferase] S-acetyldihydrolipoyllysine + Thiamin diphosphate (R03270, EC 1.2.4.1). Catalysed by pyruvate dehydrogenase E1 component: aceE.
Step 3: [Dihydrolipoyllysine-residue acetyltransferase] S-acetyldihydrolipoyllysine => Acetyl-CoA + Enzyme N6-(dihydrolipoyl)lysine. Acetyl-CoA + Enzyme N6-(dihydrolipoyl)lysine <=> CoA + [Dihydrolipoyllysine-residue acetyltransferase] S-acetyldihydrolipoyllysine (R02569, EC 2.3.1.12). Catalysed by pyruvate dehydrogenase E2 component (dihydrolipoyllysine-residue acetyltransferase): aceF (CH59_2630).
Alternative to steps 1-3: Pyruvate <=> Acetyl-CoA. Pyruvate + CoA + NAD+ <=> Acetyl-CoA + CO2 + NADH + H+ (R00209, EC 1.2.1.104). Catalysed by pyruvate dehydrogenase E1 component: aceE; dihydrolipoyl dehydrogenase: CH59_1864, lpdA; pyruvate dehydrogenase E2 component (dihydrolipoyllysine-residue acetyltransferase): aceF. Alternatively: 2 Reduced ferredoxin + Acetyl-CoA + CO2 + 2 H+ <=> 2 Oxidized ferredoxin + Pyruvate + CoA (R01196, EC 1.2.7.1). Catalysed by pyruvate-ferredoxin/flavodoxin oxidoreductase: nifJ (CH59_4164). Alternatively: Pyruvate + CoA + Oxidized flavodoxin <=> Acetyl-CoA + CO2 + Reduced flavodoxin (R10866, EC 1.2.8.1). Catalysed by pyruvate-ferredoxin/flavodoxin oxidoreductase: nifJ.
Step 4: Enzyme N6-(dihydrolipoyl)lysine <=> Enzyme N6-(lipoyl)lysine. Enzyme N6-(dihydrolipoyl)lysine + NAD+ <=> Enzyme N6-(lipoyl)lysine + NADH + H+ (R07618, EC 1.8.1.4). Catalysed by dihydrolipoyl dehydrogenase: CH59_1864, lpdA.

Glycogen biosynthesis, glucose-1P => glycogen/starch (module M00854, complete in this genome):
Step 1: D-Glucose 1-phosphate <=> UDP-glucose. UTP + D-Glucose 1-phosphate <=> Diphosphate + UDP-glucose (R00289, EC 2.7.7.9). Catalysed by UTP--glucose-1-phosphate uridylyltransferase: galU (CH59_298), galU (CH59_299).
Step 2: UDP-glucose <=> Amylose. Reaction R00292. No gene is listed for this step.
Step 3: From the substrate of step 1: D-Glucose 1-phosphate <=> ADP-glucose. ATP + D-Glucose 1-phosphate <=> Diphosphate + ADP-glucose (R00948, EC 2.7.7.27). Catalysed by glucose-1-phosphate adenylyltransferase: glgC (CH59_1887).
Step 4: ADP-glucose <=> Amylose. ADP-glucose + Amylose <=> ADP + Amylose (R02421, EC 2.4.1.21). Catalysed by starch synthase: glgA (CH59_1886).
Step 5: Amylose <=> Starch (R02110, EC 2.4.1.18). Catalysed by 1,4-alpha-glucan branching enzyme: glgB (CH59_1889).

Lipoic acid biosynthesis, plants and bacteria, octanoyl-ACP => dihydrolipoyl-E2/H (module M00881, complete in this genome):
Step 1: Octanoyl-[acp] <=> [Lipoyl-carrier protein E2]-N6-octanoyl-L-lysine. Octanoyl-[acp] + Lipoyl-carrier protein E2 <=> [Lipoyl-carrier protein E2]-N6-octanoyl-L-lysine + Acyl-carrier protein (R12427, EC 2.3.1.181). Catalysed by lipoyl(octanoyl) transferase: lipB (CH59_3472).
Step 2: [Lipoyl-carrier protein E2]-N6-octanoyl-L-lysine <=> Enzyme N6-(dihydrolipoyl)lysine. [Lipoyl-carrier protein E2]-N6-octanoyl-L-lysine + [Fe-S] cluster scaffold protein carrying a [4Fe-4S]2+ cluster + 2 S-Adenosyl-L-methionine + 2 Reduced [2Fe-2S] ferredoxin + 8 H+ <=> Enzyme N6-(dihydrolipoyl)lysine + [Fe-S] cluster scaffold protein + 2 Hydrogen sulfide + 4 Fe2+ + 2 L-Methionine + 2 5'-Deoxyadenosine + 2 Oxidized [2Fe-2S] ferredoxin (R12423, EC 2.8.1.8). Catalysed by lipoyl synthase: lipA (CH59_3471).
Step 3: From the substrate of step 1: Octanoyl-[acp] <=> [Glycine cleavage system H]-N6-octanoyl-L-lysine. Octanoyl-[acp] + Glycine cleavage system H <=> [Glycine cleavage system H]-N6-octanoyl-L-lysine + Acyl-carrier protein (R12428, EC 2.3.1.181). Catalysed by lipoyl(octanoyl) transferase: lipB.
Step 4: [Glycine cleavage system H]-N6-octanoyl-L-lysine <=> Dihydrolipoylprotein. [Glycine cleavage system H]-N6-octanoyl-L-lysine + [Fe-S] cluster scaffold protein carrying a [4Fe-4S]2+ cluster + 2 S-Adenosyl-L-methionine + 2 Reduced [2Fe-2S] ferredoxin + 8 H+ <=> Dihydrolipoylprotein + [Fe-S] cluster scaffold protein + 2 Hydrogen sulfide + 4 Fe2+ + 2 L-Methionine + 2 5'-Deoxyadenosine + 2 Oxidized [2Fe-2S] ferredoxin (R12424, EC 2.8.1.8). Catalysed by lipoyl synthase: lipA.

Aerobactin biosynthesis, lysine => aerobactin (module M00918, complete in this genome):
Step 1: L-Lysine <=> N6-Hydroxy-L-lysine. L-Lysine + Oxygen + NADPH + H+ <=> N6-Hydroxy-L-lysine + NADP+ + H2O (R00448, EC 1.14.13.59). Catalysed by lysine N6-hydroxylase: iucD (CH59_870).
Step 2: N6-Hydroxy-L-lysine <=> N6-Acetyl-N6-hydroxy-L-lysine. Acetyl-CoA + N6-Hydroxy-L-lysine <=> CoA + N6-Acetyl-N6-hydroxy-L-lysine (R03168, EC 2.3.1.102). Catalysed by acetyl CoA:N6-hydroxylysine acetyl transferase: CH59_872.
Step 3: N6-Acetyl-N6-hydroxy-L-lysine + Citrate <=> N2-Citryl-N6-acetyl-N6-hydroxy-L-lysine. Citrate + N6-Acetyl-N6-hydroxy-L-lysine + ATP <=> N2-Citryl-N6-acetyl-N6-hydroxy-L-lysine + AMP + Diphosphate (R10090, EC 6.3.2.38). Catalysed by N2-citryl-N6-acetyl-N6-hydroxylysine synthase: CH59_873, CH59_874.
Step 4: N2-Citryl-N6-acetyl-N6-hydroxy-L-lysine <=> Aerobactin. N2-Citryl-N6-acetyl-N6-hydroxy-L-lysine + N6-Acetyl-N6-hydroxy-L-lysine + ATP <=> Aerobactin + AMP + Diphosphate (R10091, EC 6.3.2.39). Catalysed by aerobactin synthase: CH59_871.

dTDP-D-Fuc4NAc biosynthesis, Glc-1P => dTDP-D-Fuc4NAc (module M01025, complete in this genome):
Step 1: D-Glucose 1-phosphate <=> dTDP-glucose. dTTP + D-Glucose 1-phosphate <=> Diphosphate + dTDP-glucose (R02328, EC 2.7.7.24). Catalysed by glucose-1-phosphate thymidylyltransferase: rfbA (CH59_1804).
Step 2: dTDP-glucose <=> dTDP-4-oxo-6-deoxy-D-glucose. dTDP-glucose <=> dTDP-4-oxo-6-deoxy-D-glucose + H2O (R06513, EC 4.2.1.46). Catalysed by dTDP-glucose 4,6-dehydratase: rfbB (CH59_1805).
Step 3: dTDP-4-oxo-6-deoxy-D-glucose <=> dTDP-4-amino-4,6-dideoxy-D-galactose. dTDP-4-amino-4,6-dideoxy-D-galactose + 2-Oxoglutarate <=> dTDP-4-oxo-6-deoxy-D-glucose + L-Glutamate (R04438, EC 2.6.1.59). Catalysed by dTDP-4-amino-4,6-dideoxygalactose transaminase: wecE (CH59_1802).
Step 4: dTDP-4-amino-4,6-dideoxy-D-galactose <=> dTDP-4-acetamido-4,6-dideoxy-alpha-D-galactose. Acetyl-CoA + dTDP-4-amino-4,6-dideoxy-D-galactose <=> CoA + dTDP-4-acetamido-4,6-dideoxy-alpha-D-galactose (R10142, EC 2.3.1.210). Catalysed by dTDP-4-amino-4,6-dideoxy-D-galactose acyltransferase: wecD (CH59_1803).

Serine biosynthesis, glycerate-3P => serine (module M00020, complete in this genome):
Step 1: 3-Phospho-D-glycerate <=> 3-Phosphonooxypyruvate. 3-Phospho-D-glycerate + NAD+ <=> 3-Phosphonooxypyruvate + NADH + H+ (R01513, EC 1.1.1.95). Catalysed by D-3-phosphoglycerate dehydrogenase / 2-oxoglutarate reductase: CH59_555, serA (CH59_950).
Step 2: 3-Phosphonooxypyruvate <=> O-Phospho-L-serine. O-Phospho-L-serine + 2-Oxoglutarate <=> 3-Phosphonooxypyruvate + L-Glutamate (R04173, EC 2.6.1.52). Catalysed by phosphoserine aminotransferase: serC.
Step 3: O-Phospho-L-serine <=> L-Serine. O-Phospho-L-serine + H2O <=> L-Serine + Orthophosphate (R00582, EC 3.1.3.3). Catalysed by phosphoserine phosphatase: serB (CH59_1420).

Phenylalanine biosynthesis, chorismate => phenylpyruvate => phenylalanine (module M00024, complete in this genome):
Step 1: Chorismate <=> Prephenate (R01715, EC 5.4.99.5). Catalysed by chorismate mutase: CH59_489; chorismate mutase / prephenate dehydratase: CH59_2776; chorismate mutase / prephenate dehydrogenase: tyrA (CH59_2770).
Step 2: Prephenate <=> Phenylpyruvate. Prephenate <=> Phenylpyruvate + H2O + CO2 (R01373, EC 4.2.1.51, 4.2.1.91). Catalysed by cyclohexadienyl dehydratase: CH59_2706; chorismate mutase / prephenate dehydratase: CH59_2776.
Step 3: Phenylpyruvate <=> L-Phenylalanine. L-Phenylalanine + 2-Oxoglutarate <=> Phenylpyruvate + L-Glutamate (R00694, EC 2.6.1.1, 2.6.1.57, 2.6.1.9). Catalysed by aspartate aminotransferase: aspC (CH59_430); histidinol-phosphate aminotransferase: hisC; aromatic-amino-acid transaminase: tyrB (CH59_1543).

Tyrosine biosynthesis, chorismate => HPP => tyrosine (module M00025, complete in this genome):
Step 1: Chorismate <=> Prephenate. Reaction R01715 (CH59_489, CH59_2776, tyrA), as in step 1 of module M00024.
Step 2: Prephenate <=> 3-(4-Hydroxyphenyl)pyruvate. Prephenate + NAD+ <=> 3-(4-Hydroxyphenyl)pyruvate + CO2 + NADH + H+ (R01728, EC 1.3.1.12). Catalysed by chorismate mutase / prephenate dehydrogenase: tyrA.
Step 3: 3-(4-Hydroxyphenyl)pyruvate <=> L-Tyrosine. L-Tyrosine + 2-Oxoglutarate <=> 3-(4-Hydroxyphenyl)pyruvate + L-Glutamate (R00734, EC 2.6.1.1, 2.6.1.57, 2.6.1.9). Catalysed by aspartate aminotransferase: aspC; histidinol-phosphate aminotransferase: hisC; aromatic-amino-acid transaminase: tyrB.

Proline biosynthesis, glutamate => proline (module M00015, complete in this genome):
Step 1: L-Glutamate <=> L-Glutamyl 5-phosphate. ATP + L-Glutamate <=> ADP + L-Glutamyl 5-phosphate (R00239, EC 2.7.2.11). Catalysed by glutamate 5-kinase: proB (CH59_2823).
Step 2: L-Glutamyl 5-phosphate <=> L-Glutamate 5-semialdehyde. L-Glutamate 5-semialdehyde + Orthophosphate + NADP+ <=> L-Glutamyl 5-phosphate + NADPH + H+ (R03313, EC 1.2.1.41). Catalysed by glutamate-5-semialdehyde dehydrogenase: proA (CH59_2822).
Step 3: L-Glutamate 5-semialdehyde <=> (S)-1-Pyrroline-5-carboxylate. L-Glutamate 5-semialdehyde <=> (S)-1-Pyrroline-5-carboxylate + H2O (R03314). Non-enzymatic.
Step 4: (S)-1-Pyrroline-5-carboxylate <=> L-Proline. L-Proline + NADP+ <=> (S)-1-Pyrroline-5-carboxylate + NADPH + H+ (R01251, EC 1.5.1.2). Catalysed by pyrroline-5-carboxylate reductase: proC (CH59_924).

Betaine biosynthesis, choline => betaine (module M00555, complete in this genome):
Step 1: Choline <=> Betaine aldehyde. Choline + Acceptor <=> Betaine aldehyde + Reduced acceptor (R01025, EC 1.1.99.1). Catalysed by choline dehydrogenase: betA (CH59_679).
Step 2: Betaine aldehyde <=> Betaine. Betaine aldehyde + NAD+ + H2O <=> Betaine + NADH + 2 H+ (R02565, EC 1.2.1.8). Catalysed by betaine-aldehyde dehydrogenase: betB (CH59_678). Alternatively: Betaine aldehyde + NADP+ + H2O <=> Betaine + NADPH + 2 H+ (R02566, EC 1.2.1.8). Catalysed by betaine-aldehyde dehydrogenase: betB.

Dissimilatory nitrate reduction, nitrate => ammonia (module M00530, complete in this genome):
Step 1: Nitrate <=> Nitrite. Nitrite + Acceptor + H2O <=> Nitrate + Reduced acceptor (R00798, EC 1.7.99.-). Catalysed by nitrate reductase (cytochrome): napA (CH59_3032); nitrate reductase (cytochrome), electron transfer subunit: CH59_3033. Alternatively: 2 Ferrocytochrome + Nitrate <=> 2 Ferricytochrome + Nitrite + H2O (R03071, EC 1.9.6.1). Catalysed by nitrate reductase (cytochrome): napA.
Step 2: Nitrite <=> Ammonia. Ammonia + 3 NAD+ + 2 H2O <=> Nitrite + 3 NADH + 3 H+ (R00787, EC 1.7.1.15). Catalysed by nitrite reductase (NADH) large subunit: nirB (CH59_2253); nitrite reductase (NADH) small subunit: nirD (CH59_2252).

Phosphatidylethanolamine (PE) biosynthesis, PA => PS => PE (module M00093, complete in this genome):
Step 1: Phosphatidate <=> CDP-diacylglycerol. CTP + Phosphatidate <=> Diphosphate + CDP-diacylglycerol (R01799, EC 2.7.7.41). Catalysed by phosphatidate cytidylyltransferase: CH59_3255, cdsA (CH59_809).
Step 2: CDP-diacylglycerol <=> Phosphatidylserine. CDP-diacylglycerol + L-Serine <=> CMP + Phosphatidylserine (R01800, EC 2.7.8.8). Catalysed by CDP-diacylglycerol---serine O-phosphatidyltransferase: pssA (CH59_2790).
Step 3: Phosphatidylserine <=> Phosphatidylethanolamine. Phosphatidylserine <=> Phosphatidylethanolamine + CO2 (R02055, EC 4.1.1.65). Catalysed by phosphatidylserine decarboxylase: psd (CH59_1499).

Arginine biosynthesis, ornithine => arginine (module M00844, complete in this genome):
Step 1: Carbamoyl phosphate + L-Ornithine <=> L-Citrulline. Carbamoyl phosphate + L-Ornithine <=> Orthophosphate + L-Citrulline (R01398, EC 2.1.3.3). Catalysed by ornithine carbamoyltransferase: argF (CH59_2601).
Step 2: L-Citrulline + L-Aspartate <=> N-(L-Arginino)succinate. ATP + L-Citrulline + L-Aspartate <=> AMP + Diphosphate + N-(L-Arginino)succinate (R01954, EC 6.3.4.5). Catalysed by argininosuccinate synthase: argG (CH59_256).
Step 3: N-(L-Arginino)succinate <=> L-Arginine + Fumarate. N-(L-Arginino)succinate <=> Fumarate + L-Arginine (R01086, EC 4.3.2.1). Catalysed by argininosuccinate lyase: argH (CH59_1871).

GDP-Man biosynthesis, Fru-6P => GDP-Man (module M01000, complete in this genome):
Step 1: D-Fructose 6-phosphate <=> D-Mannose 6-phosphate. D-Mannose 6-phosphate <=> D-Fructose 6-phosphate (R00772, EC 5.3.1.8). Catalysed by mannose-6-phosphate isomerase: manA (CH59_3854).
Step 2: D-Mannose 6-phosphate <=> D-Mannose 1-phosphate (R01818, EC 5.4.2.8). Catalysed by phosphomannomutase: CH59_19, CH59_2968.
Step 3: D-Mannose 1-phosphate <=> GDP-mannose. GTP + D-Mannose 1-phosphate <=> Diphosphate + GDP-mannose (R00885, EC 2.7.7.13). Catalysed by mannose-1-phosphate guanylyltransferase: CH59_2966.

Cysteine biosynthesis, serine => cysteine (module M00021, complete in this genome):
Step 1: L-Serine <=> O-Acetyl-L-serine. L-Serine + Acetyl-CoA <=> O-Acetyl-L-serine + CoA (R00586, EC 2.3.1.30). Catalysed by serine O-acetyltransferase: cysE (CH59_2163).
Step 2: O-Acetyl-L-serine + Hydrogen sulfide <=> L-Cysteine. O-Acetyl-L-serine + Hydrogen sulfide <=> L-Cysteine + Acetate (R00897, EC 2.5.1.47). Catalysed by cysteine synthase: CH59_1970, CH59_2914, cysK (CH59_3077).

Glutathione biosynthesis, glutamate => glutathione (module M00118, complete in this genome):
Step 1: L-Glutamate <=> gamma-L-Glutamyl-L-cysteine. ATP + L-Glutamate + L-Cysteine <=> ADP + Orthophosphate + gamma-L-Glutamyl-L-cysteine (R00894, EC 6.3.2.2). Catalysed by glutamate---cysteine ligase: gshA (CH59_2752).
Step 2: gamma-L-Glutamyl-L-cysteine <=> Glutathione. ATP + gamma-L-Glutamyl-L-cysteine + Glycine <=> ADP + Orthophosphate + Glutathione (R00497, EC 6.3.2.3). Catalysed by glutathione synthase: gshB (CH59_931).

Phosphate acetyltransferase-acetate kinase pathway, acetyl-CoA => acetate (module M00579, complete in this genome):
Step 1: Acetyl-CoA <=> Acetyl phosphate. Acetyl-CoA + Orthophosphate <=> CoA + Acetyl phosphate (R00230, EC 2.3.1.8). Catalysed by phosphate acetyltransferase: pta (CH59_99).
Step 2: Acetyl phosphate <=> Acetate. ATP + Acetate <=> ADP + Acetyl phosphate (R00315, EC 2.7.2.1). Catalysed by acetate kinase: ackA (CH59_98).

Glycogen degradation, glycogen => glucose-6P (module M00855, complete in this genome):
Step 1: Starch <=> D-Glucose 1-phosphate. Starch + Orthophosphate <=> Amylose + D-Glucose 1-phosphate (R02111, EC 2.4.1.1). Catalysed by glycogen phosphorylase: glgP (CH59_1885), glgP (CH59_2217); 4-alpha-glucanotransferase: malQ (CH59_2218); glycogen debranching enzyme: glgX (CH59_1888).
Step 2: D-Glucose 1-phosphate <=> D-Glucose 6-phosphate (R08639, EC 5.4.2.2). Catalysed by phosphoglucomutase: pgm (CH59_3566).

Proline degradation, proline => glutamate (module M00970, complete in this genome):
Step 1: L-Proline <=> (S)-1-Pyrroline-5-carboxylate. L-Proline + Quinone <=> (S)-1-Pyrroline-5-carboxylate + Hydroquinone (R01253, EC 1.5.5.2). Catalysed by RHH-type transcriptional regulator, proline utilization regulon repressor / proline dehydrogenase / delta 1-pyrroline-5-carboxylate dehydrogenase: CH59_3315.
Step 2: (S)-1-Pyrroline-5-carboxylate <=> L-Glutamate 5-semialdehyde. L-Glutamate 5-semialdehyde <=> (S)-1-Pyrroline-5-carboxylate + H2O (R03314). Non-enzymatic.
Step 3: L-Glutamate 5-semialdehyde <=> L-Glutamate. L-Glutamate 5-semialdehyde + NADP+ + H2O <=> L-Glutamate + NADPH + H+ (R13148, EC 1.2.1.88). Catalysed by RHH-type transcriptional regulator, proline utilization regulon repressor / proline dehydrogenase / delta 1-pyrroline-5-carboxylate dehydrogenase: CH59_3315.

UDP-ManNAcA biosynthesis, UDP-GlcNAc => UDP-ManNAcA (module M01014, complete in this genome):
Step 1: UDP-N-acetyl-alpha-D-glucosamine <=> UDP-N-acetyl-D-mannosamine (R00420, EC 5.1.3.14). Catalysed by UDP-N-acetylglucosamine 2-epimerase (non-hydrolysing): CH59_1807.
Step 2: UDP-N-acetyl-D-mannosamine <=> UDP-N-acetyl-D-mannosaminouronate. UDP-N-acetyl-D-mannosamine + 2 NAD+ + H2O <=> UDP-N-acetyl-D-mannosaminouronate + 2 NADH + 2 H+ (R03317, EC 1.1.1.336). Catalysed by UDP-N-acetyl-D-mannosaminuronic acid dehydrogenase: CH59_1806.

Citrate cycle (TCA cycle, Krebs cycle) (module M00009, partly present):
Step 1: Acetyl-CoA + Oxaloacetate <=> Citrate. Reaction R00351 (gltA), as in step 1 of module M00010.
Step 2: Citrate <=> Isocitrate. Reaction R01325 (acnA, acnB), as in step 2 of module M00010. Then: Reaction R01900 (acnA, acnB), as in step 2 of module M00010. Alternatively: Reaction R01324 (acnA, acnB), as in step 2 of module M00010.
Step 3: Isocitrate <=> 2-Oxoglutarate. Reaction R01899 (icd), as in step 3 of module M00010. Then: Reaction R00268 (icd), as in step 3 of module M00010. Alternatively: Reaction R00267 (icd), as in step 3 of module M00010.
Step 4: 2-Oxoglutarate + Enzyme N6-(lipoyl)lysine => [Dihydrolipoyllysine-residue succinyltransferase] S-succinyldihydrolipoyllysine. 2-Oxoglutarate + Thiamin diphosphate <=> 3-Carboxy-1-hydroxypropyl-ThPP + CO2 (R00621, EC 1.2.4.2). Catalysed by 2-oxoglutarate dehydrogenase E1 component: sucA (CH59_739). Then: 3-Carboxy-1-hydroxypropyl-ThPP + Enzyme N6-(lipoyl)lysine <=> [Dihydrolipoyllysine-residue succinyltransferase] S-succinyldihydrolipoyllysine + Thiamin diphosphate (R03316, EC 1.2.4.2). Catalysed by 2-oxoglutarate dehydrogenase E1 component: sucA. Alternatively: 2-Oxoglutarate + Enzyme N6-(lipoyl)lysine <=> [Dihydrolipoyllysine-residue succinyltransferase] S-succinyldihydrolipoyllysine + CO2 (R01700, EC 1.2.4.2). Catalysed by 2-oxoglutarate dehydrogenase E1 component: sucA.
Step 5: [Dihydrolipoyllysine-residue succinyltransferase] S-succinyldihydrolipoyllysine => Succinyl-CoA + Enzyme N6-(dihydrolipoyl)lysine. Reaction R02570. No gene is listed for this step.
Step 6: Enzyme N6-(dihydrolipoyl)lysine <=> Enzyme N6-(lipoyl)lysine. Reaction R07618 (CH59_1864, lpdA), as in step 4 of module M00307.
Step 7: Succinyl-CoA <=> Succinate. ATP + Succinate + CoA <=> ADP + Orthophosphate + Succinyl-CoA (R00405, EC 6.2.1.5). Catalysed by succinyl-CoA synthetase alpha subunit: sucD (CH59_735); succinyl-CoA synthetase beta subunit: sucC (CH59_736).
Step 8: Succinate <=> Fumarate. Quinone + Succinate <=> Hydroquinone + Fumarate (R02164, EC 1.3.5.1). Catalysed by succinate dehydrogenase flavoprotein subunit: sdhA (CH59_741); succinate dehydrogenase iron-sulfur subunit: sdhB (CH59_740); succinate dehydrogenase cytochrome b subunit: sdhC (CH59_743); succinate dehydrogenase membrane anchor subunit: sdhD (CH59_742); succinate dehydrogenase flavoprotein subunit: frdA (CH59_1502); succinate dehydrogenase iron-sulfur subunit: frdB (CH59_1503); succinate dehydrogenase subunit C: frdC (CH59_1504); succinate dehydrogenase subunit D: frdD (CH59_1505).
Step 9: Fumarate <=> (S)-Malate. (S)-Malate <=> Fumarate + H2O (R01082, EC 4.2.1.2). Catalysed by fumarate hydratase, class I: fumA (CH59_2714); fumarate hydratase, class II: fumC (CH59_3853).
Step 10: (S)-Malate <=> Oxaloacetate. Reaction R00342 (mdh), as in step 6 of module M00012.
